One subsystem of Ponti (uditakankananonononono/mega27-02-virtual-cell), a genome-scale metabolic model of an organism or community that the file does not name: 73 reactions and 4 genes.
The model file names no subsystems; reactions are grouped by the subsystem or pathway that their identifiers have in BiGG, VMH, KEGG or MetaCyc, so a group may be only a fragment of its pathway.

1. 3 hydroxyacyl CoA dehydratase  3 hydroxynonanoyl CoA
   H2O + Nona 2 enoyl CoA <-> 3 Hydroxynonanoyl CoA  (cytosol)
   Genes: CA264_00410

2. 3 hydroxyacyl CoA dehydrogenase  3 oxononaryl CoA
   3 Hydroxynonanoyl CoA + NAD+ -> 3 Oxononanoyl CoA + H+ + NADH  (cytosol)

3. Acetyl CoA C acyltransferase  3 oxononaryl CoA
   3 Oxononanoyl CoA + CoA -> Acetyl-CoA + Heptanoyl-COA  (cytosol)

4. Fatty acid synthase  n C80   lumped reaction, EC 2.3.1.85
   Acetyl-CoA + 8 H+ + 3 Malonyl CoA + 6 NADPH -> 3 CO2 + 4 CoA + 2 H2O + 6 NADP+ + Octanoate (n-C8:0)  (cytosol)
   Genes: CA264_02595 or CA264_12910

5. Fatty acid synthase  n C100, EC 2.3.1.85
   3 H+ + Malonyl CoA + 2 NADPH + Octanoate (n-C8:0) -> CO2 + CoA + Decanoate (n-C10:0) + H2O + 2 NADP+  (cytosol)
   Genes: CA264_02595 or CA264_12910

6. Fatty acid synthase  n C120, EC 2.3.1.85
   Decanoate (n-C10:0) + 3 H+ + Malonyl CoA + 2 NADPH -> CO2 + CoA + Dodecanoate (n-C12:0) + H2O + 2 NADP+  (cytosol)
   Genes: CA264_02595 or CA264_12910

7. Fatty acid synthase  n C140, EC 2.3.1.85
   Dodecanoate (n-C12:0) + 3 H+ + Malonyl CoA + 2 NADPH -> CO2 + CoA + H2O + 2 NADP+ + Tetradecanoate (n-C14:0)  (cytosol)
   Genes: CA264_02595 or CA264_12910

8. Fatty acid synthase  n C160, EC 2.3.1.85
   3 H+ + Malonyl CoA + 2 NADPH + Tetradecanoate (n-C14:0) -> CO2 + CoA + H2O + Hexadecanoate (n-C16:0) + 2 NADP+  (cytosol)
   Genes: CA264_02595 or CA264_12910

9. Fatty acid synthase  n C180, EC 2.3.1.85
   3 H+ + Hexadecanoate (n-C16:0) + Malonyl CoA + 2 NADPH -> CO2 + CoA + H2O + 2 NADP+ + Octadecanoate (n-C18:0)  (cytosol)
   Genes: CA264_02595 or CA264_12910

10. Fatty acid synthase  n C181
   4 H+ + Hexadecanoate (n-C16:0) + Malonyl CoA + 3 NADPH + O2 -> CO2 + CoA + 3 H2O + 3 NADP+ + Octadecenoate (n-C18:1)  (cytosol)
   Genes: CA264_02595

11. Fatty acid synthase  n C161
   4 H+ + Malonyl CoA + 3 NADPH + O2 + Tetradecanoate (n-C14:0) -> CO2 + CoA + 3 H2O + Hexadecenoate (n-C16:1) + 3 NADP+  (cytosol)
   Genes: CA264_02595

12. FAO11
   ATP + 8 CoA + 6 FAD + 7 H2O + Hexadecenoate (n-C16:1) + 7 NAD+ -> 8 Acetyl-CoA + AMP + 6 FADH2 + 7 H+ + 7 NADH + Diphosphate  (cytosol)

13. Acyl CoA dehydrogenase  heptanoyl CoA
   FAD + Heptanoyl-COA + 2 H+ <-> FADH2 + Hep 2 enoyl CoA  (cytosol)

14. 3 hydroxyacyl CoA dehydratase  3 hydroxyheptanoyl CoA
   H2O + Hep 2 enoyl CoA <-> 3 Hydroxyheptanoyl CoA  (cytosol)
   Genes: CA264_00410

15. 3 hydroxyacyl CoA dehydrogenase   3 oxoheptaryl CoA
   3 Hydroxyheptanoyl CoA + NAD+ -> 3 oxoheptanoyl CoA + H+ + NADH  (cytosol)

16. Acetyl CoA C acyltransferase  3 oxoheptaryl CoA
   3 oxoheptanoyl CoA + CoA -> Acetyl-CoA + Pentanoyl-CoA  (cytosol)

17. 3 hydroxyacyl CoA dehydratase  3 hydroxyphenylnonanoyl CoA
   H2O + Phenyl nona 2 enoyl CoA <-> 3 Hydroxyphenylnonanoyl CoA  (cytosol)
   Genes: CA264_00410

18. 3 hydroxyacyl CoA dehydrogenase  3 oxophenynonanoyl CoA
   3 Hydroxyphenylnonanoyl CoA + NAD+ -> 3 Oxophenylnonanoyl CoA + H+ + NADH  (cytosol)

19. 3 hydroxyacyl CoA dehydratase  3 hydroxyphenylheptanoyl CoA
   H2O + Phenyl hepta 2 enoyl CoA <-> 3 Hydroxyphenylheptanoyl CoA  (cytosol)
   Genes: CA264_00410

20. 3 hydroxyacyl CoA dehydrogenase  3 oxophenyheptanoyl CoA
   3 Hydroxyphenylheptanoyl CoA + NAD+ -> 3 Oxophenylheptanoyl CoA + H+ + NADH  (cytosol)

21. 3 hydroxyacyl CoA dehydratase  3 hydroxyphenylpentanoyl CoA
   H2O + Phenyl pent 2 enoyl CoA <-> 3 Hydroxyphenylpentanoyl CoA  (cytosol)
   Genes: CA264_00410

22. 3 hydroxyacyl CoA dehydrogenase  3 oxophenypentanoyl CoA
   3 Hydroxyphenylpentanoyl CoA + NAD+ -> 3 Oxophenylpentanoyl CoA + H+ + NADH  (cytosol)

23. 3 hydroxyacyl CoA dehydratase  3 hydroxy 6 acetylthiohexanoyl CoA
   6 acetylthiohex 2 enoyl CoA + H2O <-> 3 Hydroxy 6 acetylthiohexanoyl CoA  (cytosol)
   Genes: CA264_00410

24. 3 hydroxyacyl CoA dehydrogenase  3 oxo 6acetylthiohexanoyl CoA
   3 Hydroxy 6 acetylthiohexanoyl CoA + NAD+ -> 3 Oxo 6 acetylthiohexanoyl CoA + H+ + NADH  (cytosol)

25. 3 hydroxyacyl CoA dehydratase  3 hydroxy  11Z  octadecenyl CoA
   3 hydroxy 11Z octadecenyl CoA <-> H2O + Trans cis octadeca 2 11 dienoyl CoA  (cytosol)
   Genes: CA264_00410

26. Acyl CoA dehydrogenase  vaccenyl CoA
   FAD + Vaccenyl coenzyme A <-> FADH2 + Trans cis octadeca 2 11 dienoyl CoA  (cytosol)

27. 3 hydroxyacyl CoA dehydratase  3 hydroxy  9Z  hexadecenyl CoA
   S 3 hydroxy 9Z hexadecenyl CoA <-> H2O + (E)-hexadec-2-enoyl-CoA  (cytosol)
   Genes: CA264_00410

28. Acyl CoA dehydrogenase  cis hexadec 9 enoyl CoA
   FAD + Hexadecenoyl-CoA (n-C16:1CoA) <-> FADH2 + (E)-hexadec-2-enoyl-CoA  (cytosol)

29. 3 hydroxyacyl CoA dehydratase  3 hydroxy  7Z  tetradecenyl CoA
   S 3 hydroxy 7Z tetradecenyl CoA <-> H2O + Trans cis tetradeca 2 7 dienoyl CoA  (cytosol)
   Genes: CA264_00410

30. Acyl CoA dehydrogenase  cis tetradec 7 enoyl CoA
   FAD + Tetradecenoyl-CoA (n-C14:1CoA) <-> FADH2 + Trans cis tetradeca 2 7 dienoyl CoA  (cytosol)

31. 3 hydroxyacyl CoA dehydratase  3 hydroxy  5Z  dodedecenyl CoA
   S 3 hydroxy 5Z dodedecenyl CoA <-> Trans cis dodedeca 2 5 dienoyl CoA + H2O  (cytosol)
   Genes: CA264_00410

32. Acyl CoA dehydrogenase  cis dodedec 5 enoyl CoA  C121d5
   Cis dodedec 5 enoyl CoA + FAD + H+ <-> Trans cis dodedeca 2 5 dienoyl CoA + FADH2  (cytosol)

33. 3 hydroxyacyl CoA dehydratase  3 hydroxy  5Z  tetradecenyl CoA
   3-hydroxy-(5Z)-dodecenoyl-CoA <-> H2O + Trans cis tetradeca 2 5 dienoyl CoA  (cytosol)
   Genes: CA264_00410

34. 3 hydroxyacyl CoA dehydratase  3 hydroxy  5Z 8Z  tetradec dienyl CoA
   S 3 hydroxy 5Z 8Z tetradecedienyl CoA <-> H2O + Trans cis cis tetradec 2 5 8 trienoyl CoA  (cytosol)
   Genes: CA264_00410

35. 3 hydroxyacyl CoA dehydratase  3 hydroxy  6Z  dodedecenyl CoA
   S 3 hydroxy 6Z dodedecenyl CoA <-> Trans cis dodedec 2 6 dienoyl CoA + H2O  (cytosol)
   Genes: CA264_00410

36. 3 hydroxyacyl CoA dehydratase  3 hydroxy  4Z  decenyl CoA
   3 Hydroxy 4Z decenoyl CoA <-> 2 trans 4 cis decadienoyl CoA + H2O  (cytosol)
   Genes: CA264_00410

37. Acyl CoA dehydrogenase  4 cis decenoyl CoA
   4 cis decenoyl CoA + FAD + 2 H+ <-> 2 trans 4 cis decadienoyl CoA + FADH2  (cytosol)

38. Fatty acid CoA ligase  octadecenoate transport via vectoral Co A coupling
   ATP [cytosol] + CoA [cytosol] + H+ [periplasm] + Vaccenic acid [periplasm] -> AMP [cytosol] + H+ [cytosol] + Diphosphate [cytosol] + Vaccenyl coenzyme A [cytosol]

39. Fatty acid  CoA ligase  pentanoate
   ATP + CoA + Pentanoate -> AMP + Diphosphate + Pentanoyl-CoA  (cytosol)

40. Fatty acid  CoA ligase  Phenyl decanoate transport via vectoral Co A coupling
   ATP [cytosol] + CoA [cytosol] + H+ [periplasm] + 10 Phenyldecanoic acid [periplasm] -> AMP [cytosol] + H+ [cytosol] + Phenyl Decanoyl CoA Phe C100CoA [cytosol] + Diphosphate [cytosol]

41. Acyl CoA dehydrogenase  Phenyldecanoyl CoA
   FAD + Phenyl Decanoyl CoA Phe C100CoA + 2 H+ <-> FADH2 + Phenyl deca 2 enoyl CoA  (cytosol)

42. 3 hydroxyacyl CoA dehydratase  3 hydroxyphenyldecanoyl CoA
   H2O + Phenyl deca 2 enoyl CoA <-> 3 Hydroxyphenyldecanoyl CoA  (cytosol)
   Genes: CA264_00410

43. 3 hydroxyacyl CoA dehydrogenase  3 oxophenydecanoyl CoA
   3 Hydroxyphenyldecanoyl CoA + NAD+ -> 3 Oxophenyldecanoyl CoA + H+ + NADH  (cytosol)

44. Acetyl CoA C acyltransferase  3 oxophenyldecanoyl CoA
   3 Oxophenyldecanoyl CoA + CoA -> Acetyl-CoA + Phenyl Octanoyl CoA Phe C80CoA  (cytosol)

45. Acyl CoA dehydrogenase  Phenyloctanoyl CoA
   FAD + Phenyl Octanoyl CoA Phe C80CoA + 2 H+ <-> FADH2 + Phenyl octa 2 enoyl CoA  (cytosol)

46. 3 hydroxyacyl CoA dehydratase  3 hydroxyphenyloctanoyl CoA
   H2O + Phenyl octa 2 enoyl CoA <-> 3 Hydroxyphenyloctanoyl CoA  (cytosol)
   Genes: CA264_00410

47. 3 hydroxyacyl CoA dehydrogenase  3 oxophenyoctanoyl CoA
   3 Hydroxyphenyloctanoyl CoA + NAD+ -> 3 Oxophenyloctanoyl CoA + H+ + NADH  (cytosol)

48. Acetyl CoA C acyltransferase  3 oxophenyloctanoyl CoA
   3 Oxophenyloctanoyl CoA + CoA -> Acetyl-CoA + Phenyl Hexanoyl CoA Phe C160CoA  (cytosol)

49. Acyl CoA dehydrogenase  Phenylhexanoyl CoA
   FAD + Phenyl Hexanoyl CoA Phe C160CoA + 2 H+ <-> FADH2 + Phenyl hexa 2 enoyl CoA  (cytosol)

50. 3 hydroxyacyl CoA dehydratase  3 hydroxyphenylhexanoyl CoA
   H2O + Phenyl hexa 2 enoyl CoA <-> 3 Hydroxyphenylhexanoyl CoA  (cytosol)
   Genes: CA264_00410

51. 3 hydroxyacyl CoA dehydrogenase  3 oxophenyhexanoyl CoA
   3 Hydroxyphenylhexanoyl CoA + NAD+ -> 3 Oxophenylhexanoyl CoA + H+ + NADH  (cytosol)

52. Acetyl CoA C acyltransferase  3 oxophenylhexanoyl CoA
   3 Oxophenylhexanoyl CoA + CoA -> Acetyl-CoA + 4 Phenyl butyryl CoA Phe C4CoA  (cytosol)

53. Acyl CoA dehydrogenase  Phenylbutyryl CoA
   FAD + 4 Phenyl butyryl CoA Phe C4CoA + 2 H+ <-> FADH2 + 4 Phenyl but 2 enoyl CoA  (cytosol)

54. 3 hydroxyacyl CoA dehydratase  3 hydroxyphenylbutyryl CoA
   H2O + 4 Phenyl but 2 enoyl CoA <-> 3 Hydroxyphenylbutanoyl CoA  (cytosol)
   Genes: CA264_00410

55. 3 hydroxyacyl CoA dehydrogenase  3 oxophenybutyryl CoA
   3 Hydroxyphenylbutanoyl CoA + NAD+ -> 3 Oxophenylbutanoyl CoA + H+ + NADH  (cytosol)

56. Acetyl CoA C acyltransferase  3 oxophenylbutyryl CoA
   3 Oxophenylbutanoyl CoA + CoA -> Acetyl-CoA + Phenylacetyl-CoA  (cytosol)

57. 3 hydroxyacyl CoA dehydrogenase  3 oxo  11Z  octadecenyl CoA
   3 hydroxy 11Z octadecenyl CoA + NAD+ -> 3 oxo 11Z octadecenyl CoA + H+ + NADH  (cytosol)

58. Acetyl CoA C acyltransferase  cis hexadec 9 enoyl CoA
   3 oxo 11Z octadecenyl CoA + CoA -> Acetyl-CoA + Hexadecenoyl-CoA (n-C16:1CoA)  (cytosol)

59. 3 hydroxyacyl CoA dehydrogenase  3 oxo  9Z  hexadecenyl CoA
   S 3 hydroxy 9Z hexadecenyl CoA + NAD+ -> 3 oxo 9Z hexadecenyl CoA + H+ + NADH  (cytosol)

60. Acetyl CoA C acyltransferase  cis tetradec 7 enoyl CoA
   3 oxo 9Z hexadecenyl CoA + CoA -> Acetyl-CoA + Tetradecenoyl-CoA (n-C14:1CoA)  (cytosol)

61. 3 hydroxyacyl CoA dehydrogenase  3 oxo  7Z  tetradecenyl CoA
   S 3 hydroxy 7Z tetradecenyl CoA + NAD+ -> 3 oxo 7Z tetradecenyl CoA + H+ + NADH  (cytosol)

62. Acetyl CoA C acyltransferase  cis dodedec 5 enoyl CoA  C121d5
   3 oxo 7Z tetradecenyl CoA + CoA -> Acetyl-CoA + Cis dodedec 5 enoyl CoA  (cytosol)

63. 3 hydroxyacyl CoA dehydrogenase  3 oxo  5Z  dodedecenyl CoA
   S 3 hydroxy 5Z dodedecenyl CoA + NAD+ -> 3 oxo 5Z dodedecenyl CoA + H+ + NADH  (cytosol)

64. Acetyl CoA C acyltransferase  cis dec 3 enoyl CoA  C101d3
   3 oxo 5Z dodedecenyl CoA + CoA -> Acetyl-CoA + 1-decanoyl-CoA  (cytosol)

65. Decenyl coa cis trans isomerization  cis dec 3 enoyl CoA
   1-decanoyl-CoA -> Trans-Dec-2-enoyl-CoA + H+  (cytosol)

66. 3 hydroxyacyl CoA dehydrogenase  3 oxo  5Z  tetradecenyl CoA
   3-hydroxy-(5Z)-dodecenoyl-CoA + NAD+ -> 3 oxo 5Z tetradecenyl CoA + H+ + NADH  (cytosol)

67. 3 hydroxyacyl CoA dehydrogenase  3 oxo  5Z 8Z  tetradec dienyl CoA
   S 3 hydroxy 5Z 8Z tetradecedienyl CoA + NAD+ -> 3 oxo 5Z 8Z tetradec dienyl CoA + H+ + NADH  (cytosol)

68. Acetyl CoA C acyltransferase  cis cis dodedec 3 6 dienoyl CoA
   3 oxo 5Z 8Z tetradec dienyl CoA + CoA -> Acetyl-CoA + Cis cis dodedec 3 6 dienoyl CoA  (cytosol)

69. Cis trans isomerization  cis trans isomerization  3Z 6Z dodec dienoyl CoA
   Cis cis dodedec 3 6 dienoyl CoA -> Trans cis dodedec 2 6 dienoyl CoA  (cytosol)

70. 3 hydroxyacyl CoA dehydrogenase  3 oxo  6Z  dodedecenyl CoA
   S 3 hydroxy 6Z dodedecenyl CoA + NAD+ -> 3 oxo 6Z dodedecenyl CoA + H+ + NADH  (cytosol)

71. Acetyl CoA C acyltransferase  4 cis decenoyl CoA
   3 oxo 6Z dodedecenyl CoA + CoA -> Acetyl-CoA + 4 cis decenoyl CoA  (cytosol)

72. 3 hydroxyacyl CoA dehydrogenase  3 oxo  4Z  decenyl CoA
   3 Hydroxy 4Z decenoyl CoA + NAD+ -> 3 oxo 4Z decenoyl CoA + H+ + NADH  (cytosol)

73. Malonyl-CoA Decarboxylase cytoplasmic, EC 4.1.1.9
   H+ + Malonyl CoA -> Acetyl-CoA + CO2  (cytosol)
   Genes: CA264_13085

Genes: CA264_00410, CA264_02595, CA264_12910, CA264_13085

Subsystem: Fatty Acid Metabolism